# Cardiolipin Biosynthesis CL(i-12:0/20:0/i-20:0/24:0) (SMP0328938)

Organism: Mus musculus
Category: Metabolite Pathway / Metabolic

## Description
Cardiolipin (CL) is an important component of the inner mitochondrial membrane where it constitutes about 20% of the total lipid composition. It is essential for the optimal function of numerous enzymes that are involved in mitochondrial energy metabolism (Wikipedia). Cardiolipin biosynthesis occurs mainly in the mitochondria, but there also exists an alternative synthesis route for CDP-diacylglycerol that takes place in the endoplasmic reticulum. This second route may supplement this pathway. All membrane-localized enzymes are coloured dark green in the image. First, dihydroxyacetone phosphate (or glycerone phosphate) from glycolysis is used by the cytosolic enzyme glycerol-3-phosphate dehydrogenase [NAD(+)] to synthesize sn-glycerol 3-phosphate. Second, the mitochondrial outer membrane enzyme glycerol-3-phosphate acyltransferase esterifies an acyl-group to the sn-1 position of sn-glycerol 3-phosphate to form 1-acyl-sn-glycerol 3-phosphate (lysophosphatidic acid or LPA). Third, the enzyme 1-acyl-sn-glycerol-3-phosphate acyltransferase converts LPA into phosphatidic acid (PA or 1,2-diacyl-sn-glycerol 3-phosphate) by esterifying an acyl-group to the sn-2 position of the glycerol backbone. PA is then transferred to the inner mitochondrial membrane to continue cardiolipin synthesis. Fourth, magnesium-dependent phosphatidate cytidylyltransferase catalyzes the conversion of PA into CDP-diacylglycerol. Fifth, CDP-diacylglycerol--glycerol-3-phosphate 3-phosphatidyltransferase synthesizes phosphatidylglycerophosphate (PGP). Sixth, phosphatidylglycerophosphatase and protein-tyrosine phosphatase dephosphorylates PGP to form phosphatidylglycerol (PG). Last, cardiolipin synthase catalyzes the synthesis of cardiolipin by transferring a phosphatidyl group from a second CDP-diacylglycerol to PG. It requires a divalent metal cation cofactor.

## References
PMID 3027100, PMID 3755721, PMID 3015943, PMID 1721057, PMID 16682971, PMID 16141072